One subsystem of Path2Models BMID000000140364, a genome-scale metabolic model of Actinobacillus succinogenes (strain ATCC 55618 / 130Z): 1 reaction and 3 genes.
The model assigns no subsystems; reactions are grouped by the KEGG pathway of their KEGG reaction, so a group may be only a fragment of its pathway. Arrows are two-way because the pipeline did not curate directions.

reaction | equation | compartment | EC | gene rule | PMID
sedoheptulose-7-phosphate:D-glyceraldehyde-3-phosphate glycolaldehydetransferase | sedoheptulose 7-phosphate(2-) + 1-deoxy-1-imino-D-erythrose 4-phosphate ⇌ 3-amino-3-deoxy-D-fructose 6-phosphate + D-ribose 5-phosphate | intracellular | 2.2.1.-, 2.2.1.1 | Asuc_0170 or Asuc_0171 or Asuc_0265 | -

Subsystem: Biosynthesis of ansamycins